Butanoate metabolism - Rhodococcus sp. PBTS 1
KEGG pathway rhu00650
Organism: Rhodococcus sp. PBTS 1 (Prokaryotes > Bacteria > Actinomycetota > Rhodococcus)
Projected from a reference pathway through KEGG orthologs, so not all of it need apply to this organism.
Class: Metabolism > Carbohydrate metabolism

[GABA (gamma-Aminobutyrate) shunt (module M00027, partly present)]
1) L-Glutamate => 4-Aminobutanoate. L-Glutamate <=> 4-Aminobutanoate + CO2 (R00261, EC 4.1.1.15). Catalysed by glutamate decarboxylase: gadA (A3Q40_03783).
2) 4-Aminobutanoate <=> Succinate semialdehyde. Reaction R01648 or R10178. No gene is listed for this step.
3) Succinate semialdehyde => Succinate. Succinate semialdehyde + NAD+ + H2O <=> Succinate + NADH + H+ (R00713, EC 1.2.1.16). Catalysed by succinate-semialdehyde dehydrogenase / glutarate-semialdehyde dehydrogenase: sad (A3Q40_02638), gabD1 (A3Q40_03310), gabD2_2 (A3Q40_03701). Alternatively: Succinate semialdehyde + NADP+ + H2O <=> Succinate + NADPH + H+ (R00714, EC 1.2.1.16, 1.2.1.79). Catalysed by succinate-semialdehyde dehydrogenase / glutarate-semialdehyde dehydrogenase: sad, gabD1, gabD2_2.

[Ketone body biosynthesis, acetyl-CoA => acetoacetate/3-hydroxybutyrate/acetone (module M00088, partly present)]
1) Acetyl-CoA <=> Acetoacetyl-CoA. 2 Acetyl-CoA <=> CoA + Acetoacetyl-CoA (R00238, EC 2.3.1.9). Catalysed by acetyl-CoA C-acetyltransferase: fadI (A3Q40_00061), A3Q40_00997, A3Q40_01670, fadA_1 (A3Q40_02406), A3Q40_02412, bktB (A3Q40_03010), fadA_2 (A3Q40_03543), A3Q40_03894.
2) Acetoacetyl-CoA + Acetyl-CoA => (S)-3-Hydroxy-3-methylglutaryl-CoA. Reaction R01978. No gene is listed for this step.
3) (S)-3-Hydroxy-3-methylglutaryl-CoA => Acetoacetate + Acetyl-CoA. (S)-3-Hydroxy-3-methylglutaryl-CoA <=> Acetyl-CoA + Acetoacetate (R01360, EC 4.1.3.4). Catalysed by hydroxymethylglutaryl-CoA lyase: yngG (A3Q40_02883), ccl (A3Q40_03842).
4) Acetoacetate <=> (R)-3-Hydroxybutanoate. (R)-3-Hydroxybutanoate + NAD+ <=> Acetoacetate + NADH + H+ (R01361, EC 1.1.1.30). Catalysed by 3-hydroxybutyrate dehydrogenase: bdhA_2 (A3Q40_03291).
5) From the product of step 3: Acetoacetate => Acetone. Reaction R01366. No gene is listed for this step.

[Further reactions]
- Acetoacetate <=> Acetoacetyl-CoA. Succinyl-CoA + Acetoacetate <=> Succinate + Acetoacetyl-CoA (R00410, EC 2.8.3.5). Catalysed by 3-oxoacid CoA-transferase subunit A: scoA (A3Q40_01000); 3-oxoacid CoA-transferase subunit B: scoB (A3Q40_01001).
- Acetoacetate => Acetoacetyl-CoA. ATP + Acetoacetate + CoA <=> AMP + Diphosphate + Acetoacetyl-CoA (R01357, EC 6.2.1.16). Catalysed by acetoacetyl-CoA synthetase: acsA_3 (A3Q40_02980), acs (A3Q40_03181).
- Propan-2-ol <=> Acetone. Propan-2-ol + NAD+ <=> Acetone + NADH + H+ (R10703, EC 1.1.1.-). Catalysed by NAD+-dependent secondary alcohol dehydrogenase Adh1: adhT_2 (A3Q40_02466).
- Succinate <=> Fumarate. Quinone + Succinate <=> Hydroquinone + Fumarate (R02164, EC 1.3.5.1). Catalysed by succinate dehydrogenase flavoprotein subunit: sdhA (A3Q40_02112); succinate dehydrogenase iron-sulfur subunit: sdhB (A3Q40_02113); succinate dehydrogenase cytochrome b subunit: sdhC (A3Q40_02110); succinate dehydrogenase membrane anchor subunit: A3Q40_02111.
- Pyruvate => (S)-2-Acetolactate. (S)-2-Acetolactate + CO2 <=> 2 Pyruvate (R00226, EC 2.2.1.6). Catalysed by acetolactate synthase I/II/III large subunit: ilvB1 (A3Q40_01302); acetolactate synthase I/III small subunit: ilvH (A3Q40_01303).
- (R)-Acetoin <=> (R,R)-Butane-2,3-diol. (R,R)-Butane-2,3-diol + NAD+ <=> (R)-Acetoin + NADH + H+ (R02946, EC 1.1.1.4). Catalysed by (R,R)-butanediol dehydrogenase / meso-butanediol dehydrogenase / diacetyl reductase: gutB_1 (A3Q40_01823); meso-butanediol dehydrogenase / (S,S)-butanediol dehydrogenase / diacetyl reductase: budC_1 (A3Q40_01822).
- Diacetyl => (R)-Acetoin. (R)-Acetoin + NAD+ <=> Diacetyl + NADH + H+ (R02855, EC 1.1.1.303). Catalysed by (R,R)-butanediol dehydrogenase / meso-butanediol dehydrogenase / diacetyl reductase: gutB_1; meso-butanediol dehydrogenase / (S,S)-butanediol dehydrogenase / diacetyl reductase: budC_1.
- Diacetyl => (S)-Acetoin. Diacetyl + NADH + H+ <=> (S)-Acetoin + NAD+ (R09078, EC 1.1.1.304). Catalysed by meso-butanediol dehydrogenase / (S,S)-butanediol dehydrogenase / diacetyl reductase: budC_1; meso-butanediol dehydrogenase / (S,S)-butanediol dehydrogenase / diacetyl reductase: fabG_9 (A3Q40_02924).
- (S)-Acetoin <=> (S,S)-Butane-2,3-diol. (S,S)-Butane-2,3-diol + NAD+ <=> (S)-Acetoin + NADH + H+ (R03707, EC 1.1.1.76). Catalysed by meso-butanediol dehydrogenase / (S,S)-butanediol dehydrogenase / diacetyl reductase: budC_1; meso-butanediol dehydrogenase / (S,S)-butanediol dehydrogenase / diacetyl reductase: fabG_9.
- Crotonoyl-CoA <=> (S)-3-Hydroxybutanoyl-CoA. (S)-3-Hydroxybutanoyl-CoA <=> Crotonoyl-CoA + H2O (R03026, EC 4.2.1.17). Catalysed by enoyl-CoA hydratase: A3Q40_01278; 3-hydroxyacyl-CoA dehydrogenase / enoyl-CoA hydratase / 3-hydroxybutyryl-CoA epimerase: fadJ_3 (A3Q40_03542).
- (S)-3-Hydroxybutanoyl-CoA <=> Acetoacetyl-CoA. (S)-3-Hydroxybutanoyl-CoA + NAD+ <=> Acetoacetyl-CoA + NADH + H+ (R01975, EC 1.1.1.35). Catalysed by 3-hydroxyacyl-CoA dehydrogenase / enoyl-CoA hydratase / 3-hydroxybutyryl-CoA epimerase: fadJ_3.
- (S)-3-Hydroxybutanoyl-CoA <=> Acetoacetyl-CoA. (S)-3-Hydroxybutanoyl-CoA + NADP+ <=> Acetoacetyl-CoA + NADPH + H+ (R01976, EC 1.1.1.157). Catalysed by 3-hydroxybutyryl-CoA dehydrogenase: fadB2 (A3Q40_00193).
- (S)-3-Hydroxybutanoyl-CoA <=> (R)-3-Hydroxybutanoyl-CoA (R03276, EC 5.1.2.3). Catalysed by 3-hydroxyacyl-CoA dehydrogenase / enoyl-CoA hydratase / 3-hydroxybutyryl-CoA epimerase: fadJ_3.
- meso-2,3-Butanediol <=> (S)-Acetoin. meso-2,3-Butanediol + NAD+ <=> (S)-Acetoin + NADH + H+ (R10504, EC 1.1.1.-). Catalysed by (R,R)-butanediol dehydrogenase / meso-butanediol dehydrogenase / diacetyl reductase: gutB_1.
- meso-2,3-Butanediol <=> (R)-Acetoin. meso-2,3-Butanediol + NAD+ <=> (R)-Acetoin + NADH + H+ (R10505, EC 1.1.1.-). Catalysed by meso-butanediol dehydrogenase / (S,S)-butanediol dehydrogenase / diacetyl reductase: budC_1; meso-butanediol dehydrogenase / (S,S)-butanediol dehydrogenase / diacetyl reductase: fabG_9.

[Compounds on the reference map, across all species]
Pyruvate; Acetyl-CoA; L-Glutamate; 2-Oxoglutarate; Succinate; Succinyl-CoA; Fumarate; Methanol; Butanoyl-CoA; Acetoacetate; Acetone; Succinate semialdehyde; Butanoic acid; Acetoacetyl-CoA; 4-Aminobutanoate; (S)-3-Hydroxy-3-methylglutaryl-CoA; (R)-Malate; Diacetyl; (R)-Acetoin; Crotonoyl-CoA; 4-Hydroxybutanoic acid; (R)-3-Hydroxybutanoate; (S)-3-Hydroxybutanoyl-CoA; Maleic acid; Butanal; (S)-Acetoin; Propan-2-ol; Vinylacetyl-CoA; Glutaconyl-1-CoA; Butanoylphosphate; 2-Hydroxyglutarate; (R,R)-Butane-2,3-diol; (S,S)-Butane-2,3-diol; 2-Hydroxyglutaryl-CoA; (R)-3-Hydroxybutanoyl-CoA; (R)-3-((R)-3-Hydroxybutanoyloxy)butanoate; (S)-2-Acetolactate; 1-Butanol; Poly-beta-hydroxybutyrate; 3-Butynoate; 3-Butyn-1-al; 3-Butyn-1-ol; 4-Hydroxybutyryl-CoA; Methyl acetate; meso-2,3-Butanediol; Propane; Butane

[Related pathways]
- Glycolysis / Gluconeogenesis; Citrate cycle (TCA cycle); Alanine, aspartate and glutamate metabolism; Arginine and proline metabolism; Pyruvate metabolism; Vitamin B6 metabolism
